One subsystem of SRR9205905.asm1 (Gibbons-Lab/2021_microbiome_course_data), a genome-scale metabolic model of an organism or community that the file does not name: 4 reactions and 2 genes.
The model file names no subsystems; reactions are grouped by the subsystem or pathway that their identifiers have in BiGG, VMH, KEGG or MetaCyc, so a group may be only a fragment of its pathway.

1. Alpha-glucuronidase, de-branching xylan
   H2O + Xylan (4 backbone units, 1 glcur side chain) ⇌ D-Glucuronate + Xylotetraose  (cytosol)

2. Exo-xylosidase
   3 H2O + Xylotetraose ⇌ 4 D-Xylose  (cytosol)
   Genes: k141_21_442 or k141_56_352

3. Exo-xylosidase
   2 H2O + Xylotriose ⇌ 3 D-Xylose  (cytosol)
   Genes: k141_21_442 or k141_56_352

4. Exo-xylosidase
   H2O + Xylobiose ⇌ 2 D-Xylose  (cytosol)
   Genes: k141_21_442 or k141_56_352

Subsystem: Xylan Metabolism